One subsystem of Path2Models BMID000000141555, a genome-scale metabolic model of Staphylococcus aureus (strain MRSA252): 17 reactions and 14 genes.
The model assigns no subsystems; reactions are grouped by the KEGG pathway of their KEGG reaction, so a group may be only a fragment of its pathway. Arrows are two-way because the pipeline did not curate directions.

1. UDP-N-acetylmuramoyl-L-alanyl-D-glutamyl-meso-2,6-diaminoheptanedioate:D-alanyl-D-alanine ligase(ADP-forming), EC 6.3.2.10, 6.3.2.15
   H(+) + UDP-N-acetylmuramoyl-L-alanyl-D-glutamyl-6-carboxy-L-lysyl-D-alanyl-D-alanine + ADP + phosphate <=> UDP-N-acetylmuramoyl-L-alanyl-D-gamma-glutamyl-meso-2,6-diaminoheptanedioate(4-) + ATP + D-alanyl-D-alanine  (intracellular)
   Genes: SAR2169

2. D-alanine:D-alanine ligase (ADP-forming), EC 6.3.2.4
   H(+) + D-alanyl-D-alanine + ADP + phosphate <=> 2 D-alanine zwitterion + ATP  (intracellular)
   Genes: SAR2170

3. UDP-N-acetylmuramoyl-L-alanyl-D-glutamyl-L-lysine:alanyl-D-alanine ligase (ADP-forming), EC 6.3.2.10
   H(+) + ADP + UDP-N-acetyl-alpha-D-muramoyl-L-alanyl-gamma-D-glutamyl-L-lysyl-D-alanyl-D-alanine + phosphate <=> ATP + D-alanyl-D-alanine + UDP-N-acetylmuramoyl-L-alanyl-D-gamma-glutamyl-L-lysine(3-)  (intracellular)
   Genes: SAR2169

4. UDP-N-acetylmuramoyl-L-alanyl-D-glutamate:L-lysine gamma-ligase (ADP-forming), EC 6.3.2.7
   H(+) + ADP + UDP-N-acetylmuramoyl-L-alanyl-D-gamma-glutamyl-L-lysine(3-) + phosphate <=> ATP + L-lysinium(1+) + UDP-N-acetylmuramoyl-L-alanyl-D-glutamate(4-)  (intracellular)
   Genes: SAR0988

5. UDP-N-acetylmuramoyl-L-alanine:D-glutamate ligase(ADP-forming), EC 6.3.2.9
   H(+) + ADP + phosphate + UDP-N-acetylmuramoyl-L-alanyl-D-glutamate(4-) <=> UDP-N-acetylmuramoyl-L-alaninate(3-) + ATP + D-glutamate  (intracellular)
   Genes: SAR1159

6. UDP-N-acetylmuramate:L-alanine ligase (ADP-forming), EC 6.3.2.8
   H(+) + UDP-N-acetylmuramoyl-L-alaninate(3-) + ADP + phosphate <=> ATP + L-alanine zwitterion + UDP-N-acetyl-alpha-D-muramate  (intracellular)
   Genes: SAR1818

7. UDP-N-acetylmuramate:NADP+ oxidoreductase, EC 1.1.1.158
   H(+) + NADH(2-) + UDP-N-acetyl-3-O-(1-carboxylatovinyl)-alpha-D-glucosamine <=> UDP-N-acetyl-alpha-D-muramate + NAD(+)  (intracellular)
   Genes: SAR0792

8. UDP-N-acetylmuramate:NADP+ oxidoreductase, EC 1.1.1.158
   H(+) + UDP-N-acetyl-3-O-(1-carboxylatovinyl)-alpha-D-glucosamine + NADPH <=> NADP(+) + UDP-N-acetyl-alpha-D-muramate  (intracellular)
   Genes: SAR0792

9. undecaprenyl-diphosphate phosphohydrolase, EC 3.6.1.27
   H2O + Undecaprenyl diphosphate <=> H(+) + ditrans,octacis-undecaprenyl phosphate + phosphate  (intracellular)
   Genes: SAR0736

10. UDPMurAc(oyl-L-Ala-D-gamma-Glu-L-Lys-D-Ala-D-Ala):undecaprenyl-phosphate phospho-N-acetylmuramoyl-pentapeptide-transferase, EC 2.7.8.13
   undecaprenyldiphosphonato-N-acetylmuramoyl-L-alanyl-D-gamma-glutamyl-L-lysyl-D-alanyl-D-alanine + UMP(2-) <=> UDP-N-acetyl-alpha-D-muramoyl-L-alanyl-gamma-D-glutamyl-L-lysyl-D-alanyl-D-alanine + ditrans,octacis-undecaprenyl phosphate  (intracellular)
   Genes: SAR1158

11. UDP-N-acetylmuramoyl-L-alanyl-gamma-D-glutamyl-meso-2,6-diaminopimeloyl-D-alanyl-D-alanine:undecaprenyl-phosphate phospho-N-acetylmuramoyl-pentapeptide-transferase, EC 2.7.8.13
   UDP-N-acetylmuramoyl-L-alanyl-D-glutamyl-6-carboxy-L-lysyl-D-alanyl-D-alanine + ditrans,octacis-undecaprenyl phosphate <=> N-acetylmuramoyl-L-alanyl-D-glutamyl-meso-2,6-diaminopimelyl-D-alanyl-D-alanine-diphosphoundecaprenol + UMP(2-)  (intracellular)
   Genes: SAR1158

12. UDP-N-acetyl-D-glucosamine:undecaprenyl-diphospho-N-acetylmuramoyl-L-alanyl-gamma-D-glutamyl-meso-2,6-diaminopimeloyl-D-alanyl-D-alanine 4-beta-N-acetylglucosaminlytransferase, EC 2.4.1.227
   H(+) + N-acetylmuramoyl-L-alanyl-D-glutamyl-meso-2,6-diaminopimelyl-D-alanyl-D-alanine-diphosphoundecaprenyl-N-acetylglucosamine + UDP <=> N-acetylmuramoyl-L-alanyl-D-glutamyl-meso-2,6-diaminopimelyl-D-alanyl-D-alanine-diphosphoundecaprenol + UDP-N-acetyl-alpha-D-glucosamine(2-)  (intracellular)
   Genes: SAR1430

13. Phosphoenolpyruvate:UDP-N-acetyl-D-glucosamine 1-carboxyvinyl-transferase, EC 2.5.1.7
   UDP-N-acetyl-alpha-D-glucosamine(2-) + phosphoenolpyruvate <=> UDP-N-acetyl-3-O-(1-carboxylatovinyl)-alpha-D-glucosamine + phosphate  (intracellular)
   Genes: SAR2188 or SAR2212

14. UDP-N-acetyl-D-glucosamine:N-acetyl-alpha-D-muramyl(oyl-L-Ala-gamma-D-Glu-L-Lys-D-Ala-D-Ala)-diphosphoundecaprenol 4-beta-N-acetylglucosaminlytransferase, EC 2.4.1.227
   H(+) + undecaprenyldiphosphonato-N-acetyl-(N-acetylglucosaminyl)muramoyl-L-alanyl-gamma-D-glutamyl-L-lysyl-D-alanyl-D-alanine + UDP <=> undecaprenyldiphosphonato-N-acetylmuramoyl-L-alanyl-D-gamma-glutamyl-L-lysyl-D-alanyl-D-alanine + UDP-N-acetyl-alpha-D-glucosamine(2-)  (intracellular)
   Genes: SAR1430

15. glycyl-tRNA:undecaprenyl-diphospho-N-acetylmuramoyl-(N-acetylglucosamine)-L-alanyl-D-isoglutaminyl-L-lysyl-D-alanyl-D-alanine N6-glycyltransferase, EC 2.3.2.16
   undecaprenyldiphospho-N-acetyl-(N-acetylglucosaminyl)muramoyl-L-alanyl-D-isoglutaminyl-L-lysyl-D-alanyl-D-alanine + glycyl-tRNA(Gly) <=> undecaprenyldiphospho-N-acetyl-(N-acetylglucosaminyl)muramoyl-L-alanyl-D-isoglutaminyl-(glycyl)-L-lysyl-D-alanyl-D-alanine + tRNA(Gly)  (intracellular)
   Genes: SAR2346

16. glycyl-tRNA:undecaprenyl-diphospho-N-acetylmuramoyl-(N-acetylglucosamine)-L-alanyl-D-isoglutaminyl-L-lysyl-(glycyl)-D-alanyl-D-alanine glycyltransferase, EC 2.3.2.17
   undecaprenyldiphospho-N-acetyl-(N-acetylglucosaminyl)muramoyl-L-alanyl-D-isoglutaminyl-(glycyl)-L-lysyl-D-alanyl-D-alanine + 2 glycyl-tRNA(Gly) <=> undecaprenyldiphospho-N-acetyl-(N-acetylglucosaminyl)muramoyl-L-alanyl-D-isoglutaminyl-(glycyl)3-L-lysyl-D-alanyl-D-alanine + 2 tRNA(Gly)  (intracellular)
   Genes: SAR1387

17. glycyl-tRNA:undecaprenyl-diphospho-N-acetylmuramoyl-(N-acetylglucosamine)-L-alanyl-D-isoglutaminyl-L-lysyl-(glycyl)3-D-alanyl-D-alanine glycyltransferase, EC 2.3.2.18
   undecaprenyldiphospho-N-acetyl-(N-acetylglucosaminyl)muramoyl-L-alanyl-D-isoglutaminyl-(glycyl)3-L-lysyl-D-alanyl-D-alanine + 2 glycyl-tRNA(Gly) <=> undecaprenyldiphospho-N-acetyl-(N-acetylglucosaminyl)muramoyl-L-alanyl-D-isoglutaminyl-(glycyl)5-L-lysyl-D-alanyl-D-alanine + 2 tRNA(Gly)  (intracellular)
   Genes: SAR1388

Subsystem: Peptidoglycan biosynthesis